EMBL GEMs Lactobacillus saerimneri DSM 16049: Valine, leucine and isoleucine degradation
Organism: Lactobacillus saerimneri DSM 16049
3 reactions.
The model file names no subsystems; reactions are grouped by the subsystem or pathway that their identifiers have in BiGG, VMH, KEGG or MetaCyc, so a group may be only a fragment of its pathway.

reaction | equation | compartment | EC | gene rule | PMID
ECOAH9ir: 2 Methylprop 2 enoyl CoA  2 Methylbut 2 enoyl CoA | H2O + Trans-2-Methylbut-2-enoyl-CoA ⇌ (S)-3-Hydroxy-2-methylbutyryl-CoA | cytosol | 4.2.1.17 | - | -
HACD9: 3 hydroxyacyl CoA dehydrogenase  2 Methylacetoacetyl CoA | NAD+ + (S)-3-Hydroxy-2-methylbutyryl-CoA ⇌ H+ + NADH + 2-Methyl-3-acetoacetyl-CoA | cytosol | 1.1.1.35 | - | -
MACCOAT: 2-Methylacetyl-CoA thiolase | CoA + 2-Methyl-3-acetoacetyl-CoA → Acetyl-CoA + Propanoyl-CoA | cytosol | 2.3.1.9 | - | -